One subsystem of 1798.4 (emmamglass/ProbioticsAndWomensHealth), a genome-scale metabolic model of Mycobacterium triviale: 21 reactions and 25 genes.
The model file names no subsystems; reactions are grouped by the subsystem or pathway that their identifiers have in BiGG, VMH, KEGG or MetaCyc, so a group may be only a fragment of its pathway.
The model names genes by KEGG entries, such as tth:TT_C0202. These are probably homologs, not this organism's own genes.

1. D-glucose:ubiquinone oxidoreductase, EC 1.1.5.2
   ALPHA-D-GLUCOSE + Q <-> Gluconolactone + QH2  (cytosol)
   Genes: tth:TT_C0202 or gba:J421_0882

2. D-Glucono-1,5-lactone lactonohydrolase, EC 3.1.1.17
   H2O + Gluconolactone <-> GLCN + H+  (cytosol)
   Genes: pmob:HG718_02890

3. D-Gluconate:(acceptor) 2-oxidoreductase, EC 1.1.99.3
   FAD + GLCN <-> 2-Dehydro-D-gluconate + FADH2  (cytosol)
   Genes: spir:CWM47_29700

4. beta-D-Glucose:NADP+ 1-oxoreductase, EC 1.1.1.119, 1.1.1.47
   NADP + beta-D-Glucose <-> NADPH + H+ + Gluconolactone  (cytosol)
   Genes: gal:A0U94_04185

5. beta-D-Glucose:NAD+ 1-oxoreductase, EC 1.1.1.118, 1.1.1.47
   NAD + beta-D-Glucose <-> NADH + H+ + Gluconolactone  (cytosol)
   Genes: gal:A0U94_04185

6. Ribokinase, EC 2.7.1.15
   ATP + D-Ribose <-> ribose-5-phosphate + ADP + H+  (cytosol)
   Genes: mnv:MNVI_01450

7. 5-phosphoribose pyrophosphorylase, EC 2.7.6.1
   ATP + ribose-5-phosphate <-> AMP + H+ + PRPP  (cytosol)
   Genes: mkr:MKOR_39750

8. 5-phosphoribose isomerase, EC 5.3.1.6
   ribose-5-phosphate <-> D-Ribulose5-phosphate  (cytosol)
   Genes: mjd:JDM601_1443

9. Phosphogluconate Dehydrogenase (Decarboxylating), EC 1.1.1.351, 1.1.1.44
   6-Phospho-D-gluconate + NADP <-> NADPH + CO2 + D-Ribulose5-phosphate  (cytosol)
   Genes: mhib:MHIB_14140 or snu:SPNA45_01674 or mkr:MKOR_00400 or mkr:MKOR_00050

10. Erythrose-4-Phosphate Epimerase, EC 5.1.3.1
   D-Ribulose5-phosphate <-> D-Xylulose5-phosphate  (cytosol)
   Genes: mkr:MKOR_10620

11. Transketolase, EC 2.2.1.1
   D-Xylulose5-phosphate + alpha-D-Ribose 5-phosphate <-> Glyceraldehyde3-phosphate + Sedoheptulose7-phosphate  (cytosol)
   Genes: rfa:A3L23_04943 or mkr:MKOR_10380

12. Transaldolase, EC 2.2.1.2
   Glyceraldehyde3-phosphate + Sedoheptulose7-phosphate <-> D-fructose-6-phosphate + D-Erythrose4-phosphate  (cytosol)
   Genes: mkr:MKOR_10390

13. D-Fructose 6-phosphate:D-glyceraldehyde-3-phosphate glycolaldehyde transferase, EC 2.2.1.1
   D-Xylulose5-phosphate + D-Erythrose4-phosphate <-> Glyceraldehyde3-phosphate + 6-O-phosphonato-beta-D-fructofuranose  (cytosol)
   Genes: rfa:A3L23_04943 or mkr:MKOR_10380

14. 2-Deoxy-D-Ribose-5-Phosphate Acetaldehyde-Lyase (D-Glyceraldehyde-3-Phosphate-Forming), EC 4.1.2.4
   deoxyribose-5-phosphate <-> Acetaldehyde + Glyceraldehyde3-phosphate  (cytosol)
   Genes: mkr:MKOR_25440

15. D-Xylulose 5-Phosphate D-Glyceraldehyde-3-Phosphate-Lyase (Adding Phosphate; Acetyl-Phosphate-Forming), EC 4.1.2.22, 4.1.2.9
   Phosphate + D-Xylulose5-phosphate -> H2O + Glyceraldehyde3-phosphate + Acetylphosphate  (cytosol)
   Genes: mia:OCU_26710

16. ATP:(R)-glycerate 2-phosphotransferase, EC 2.7.1.-, 2.7.1.165, 2.7.1.31
   ATP + Glycerate <-> ADP + H+ + 2-Phospho-D-glycerate  (cytosol)
   Genes: mkr:MKOR_05190 or caer:CSV91_07250

17. Phosphoglucomutase, EC 5.4.2.2, 5.4.2.7
   Ribose 1-phosphate <-> alpha-D-Ribose 5-phosphate  (cytosol)
   Genes: salx:SALLE_v1c03860 or mkr:MKOR_18500

18. 6-phosphoglucose dehydrogenase, EC 1.1.1.49
   NADP + beta-D-Glucose 6-phosphate <-> NADPH + H+ + 6-phospho-D-glucono-1-5-lactone  (cytosol)
   Genes: mkr:MKOR_00060 or mjd:JDM601_2269

19. 6-Phosphogluconolactonase, EC 3.1.1.31
   6-phospho-D-glucono-1-5-lactone + H2O <-> H+ + 6-Phospho-D-gluconate  (cytosol)
   Genes: mkr:MKOR_10420

20. 2-Deoxy-D-ribose 1-phosphate 1,5-phosphomutase, EC 5.4.2.7
   deoxyribose-1-phosphate <-> deoxyribose-5-phosphate  (cytosol)

21. Deoxyribokinase, EC 2.7.1.15
   ADP + H+ + deoxyribose-5-phosphate <-> Thyminose + ATP  (cytosol)
   Genes: mnv:MNVI_01450

Genes: tth:TT_C0202, gba:J421_0882, mhib:MHIB_14140, snu:SPNA45_01674, mkr:MKOR_00400, mkr:MKOR_00050, pmob:HG718_02890, mkr:MKOR_10420, mkr:MKOR_10390, mkr:MKOR_25440, mnv:MNVI_01450, mkr:MKOR_05190, caer:CSV91_07250, mkr:MKOR_39750, rfa:A3L23_04943, mkr:MKOR_10380, mia:OCU_26710, mjd:JDM601_1443, salx:SALLE_v1c03860, mkr:MKOR_18500, mkr:MKOR_10620, mkr:MKOR_00060, mjd:JDM601_2269, gal:A0U94_04185, spir:CWM47_29700

Subsystem: Pentose phosphate pathway